Alanine, aspartate and glutamate metabolism in Candidatus Phosphitivorax anaerolimi
Subsystem of 1918507.0 (lanl/friendlyNets), a genome-scale metabolic model of Candidatus Phosphitivorax anaerolimi. It holds 11 reactions and 12 genes.
The model file names no subsystems; reactions are grouped by the subsystem or pathway that their identifiers have in BiGG, VMH, KEGG or MetaCyc, so a group may be only a fragment of its pathway.

1. L-Alanine:NAD+ oxidoreductase (deaminating), EC 1.4.1.1
   H2O + NAD + L-Alanine <-> NADH + NH3 + Pyruvate + H+  (cytosol)
   Genes: MDA3785940.1 or MDA3785941.1

2. L-Alanine:2-oxoglutarate aminotransferase, EC 2.6.1.2
   2-Oxoglutarate + L-Alanine <-> Pyruvate + L-Glutamate  (cytosol)
   Genes: MDA3785340.1

3. L-glutamine:D-fructose-6-phosphate isomerase (deaminating), EC 2.6.1.16
   L-Glutamine + D-fructose-6-phosphate <-> L-Glutamate + D-Glucosamine phosphate  (cytosol)
   Genes: MDA3786168.1

4. L-Glutamate:NADP+ oxidoreductase (deaminating), EC 1.4.1.3, 1.4.1.4
   H2O + NADP + L-Glutamate <-> NADPH + NH3 + 2-Oxoglutarate + H+  (cytosol)
   Genes: MDA3786097.1 or MDA3786096.1

5. L-Aspartate:2-oxoglutarate aminotransferase, EC 2.6.1.1
   2-Oxoglutarate + L-Aspartate <-> L-Glutamate + Oxaloacetate  (cytosol)
   Genes: MDA3786368.1

6. L-Glutamate:NADP+ oxidoreductase (transaminating), EC 1.4.1.13
   NADP + 2 L-Glutamate <-> NADPH + 2-Oxoglutarate + L-Glutamine + H+  (cytosol)
   Genes: MDA3786097.1 and MDA3786096.1

7. L-aspartate:L-glutamine amido-ligase (AMP-forming), EC 6.3.5.4
   L-Glutamine + H2O + ATP + L-Aspartate -> L-Asparagine + PPi + AMP + L-Glutamate + 2 H+  (cytosol)
   Genes: MDA3785328.1

8. (S)-1-pyrroline-5-carboxylate:NADP+ oxidoreductase, EC 1.5.1.12
   2 H2O + NADP + 1-Pyrroline-5-carboxylate <-> NADPH + L-Glutamate + H+  (cytosol)
   Genes: MDA3785905.1 or MDA3786553.1

9. L-Glutamine amidohydrolase, EC 3.5.1.2, 3.5.1.38, 6.3.5.4
   H2O + L-Glutamine -> NH3 + L-Glutamate  (cytosol)
   Genes: MDA3786810.1

10. L-Citrulline:L-aspartate ligase (AMP-forming), EC 6.3.4.5
   Citrulline + ATP + L-Aspartate -> L-Argininosuccinate + PPi + AMP + 2 H+  (cytosol)
   Genes: MDA3786313.1

11. 2-(Nomega-L-arginino)succinate arginine-lyase (fumarate-forming), EC 4.3.2.1
   L-Argininosuccinate -> L-Arginine + Fumarate  (cytosol)